output_orthofinder_from_IAI1 (PaulineGHG/aucomana), a genome-scale metabolic model of an organism or community that the file does not name: subsystems with one or two reactions (part 3 of 6)

- a menaquinone [cytosol] + 2 H+ [cytosol] + formate [extracellular] => a menaquinol [cytosol] + CO2 [extracellular] + H+ [extracellular]. formate dehydrogenase (menaquinone), encoded by (EC042_1604) or (EC042_1608) or (EC042_4267) or (EC042_4266) or (EC042_1607) or (EC042_4268).
- nitrate [cytosol] + 2 H+ [cytosol] + a menaquinol [cytosol] => nitrite [cytosol] + H2O [cytosol] + a menaquinone [cytosol] + 2 H+ [extracellular]. molybdenum-cofactor-assembly chaperone, encoded by (EC042_1595) or (EC042_1594) or (EC042_1596) or (EC042_2447) or (EC042_1285) or (EC042_1282) or (EC042_1284) or (EC042_1283) or (EC042_1597).
Subsystem: nitrate reduction III (dissimilatory)

- prenyl diphosphate + isopentenyl diphosphate => geranyl diphosphate + diphosphate in the cytosol. geranyltranstransferase, encoded by EC042_0459.
- geranyl diphosphate + isopentenyl diphosphate => (2E,6E)-farnesyl diphosphate + diphosphate in the cytosol. geranyltranstransferase, encoded by EC042_0459.
Subsystem: stellatic acid biosynthesis

- geranyl diphosphate + isopentenyl diphosphate => (2E,6E)-farnesyl diphosphate + diphosphate in the cytosol. geranyltranstransferase, encoded by EC042_0459.
Subsystem: methyl phomopsenoate biosynthesis

- β-D-fructofuranose + ATP => H+ + β-D-fructofuranose 6-phosphate + ADP in the cytosol. manno(fructo)kinase, encoded by EC042_0427.
- D-mannitol 1-phosphate + NAD+ <=> H+ + β-D-fructofuranose 6-phosphate + NADH in the cytosol. mannitol-1-phosphate dehydrogenase, NAD(P)-binding, encoded by EC042_3907.
Subsystem: mannitol cycle

- β-D-fructofuranose + ATP => H+ + β-D-fructofuranose 6-phosphate + ADP in the cytosol. manno(fructo)kinase, encoded by EC042_0427.
- D-sorbitol + NAD+ <=> keto-D-fructose + NADH + H+ in the cytosol. D-sorbitol 2-dehydrogenase, encoded by EC042_1940.
Subsystem: D-sorbitol degradation I

- β-D-fructofuranose + ATP => H+ + β-D-fructofuranose 6-phosphate + ADP in the cytosol. manno(fructo)kinase, encoded by EC042_0427.
- an [HPr protein]-Nπ-phospho-L-histidine [cytosol] + sucrose [extracellular] => an [HPr]-L-histidine [cytosol] + sucrose 6G-phosphate [cytosol]. glucose-specific enzyme IIA component of PTS, encoded by (EC042_2325) or (EC042_0707) or (EC042_4328) or (EC042_4039) or (EC042_2402) or (EC042_3433) or (EC042_1901) or (EC042_3494) or (EC042_3424) or (EC042_2896) or (EC042_2897) or (EC042_1982) or (EC042_2626) or (EC042_1171) or (EC042_1789) or (EC042_0380) or (EC042_3141) or (EC042_3427) or (EC042_3432) or (EC042_3906) or (EC042_2908) or (EC042_1903) or (EC042_2326) or (EC042_4323) or (EC042_4676) or (EC042_1902) or (EC042_3434) or (EC042_4675).
Subsystem: sucrose degradation I (sucrose phosphotransferase)

- β-D-fructofuranose + ATP => H+ + β-D-fructofuranose 6-phosphate + ADP in the cytosol. manno(fructo)kinase, encoded by EC042_0427.
Subsystem: sucrose degradation VII (sucrose 3-dehydrogenase)

- UDP-N-acetyl-α-D-mannosaminuronate + α-D-GlcNAc-PP-Und => β-D-ManNAcA-(1→4)-α-D-GlcNAc-PP-Und + UDP + H+ in the cytosol. UDP-N-acetyl-D-mannosaminuronic acid transferase, encoded by EC042_4172.
- dTDP-4-acetamido-α-D-fucose + β-D-ManNAcA-(1→4)-α-D-GlcNAc-PP-Und => H+ + α-D-Fuc4NAc-(1→4)-β-D-ManNAcA-(1→4)-GlcNAc-PP-Und + dTDP in the cytosol. TDP-Fuc4NAc:lipidIIFuc4NAc transferase, encoded by EC042_4170.
Subsystem: enterobacterial common antigen biosynthesis

- L-fuculose 1-phosphate => glycerone phosphate + (S)-lactaldehyde in the cytosol. L-fuculose-1-phosphate aldolase, encoded by EC042_2998.
- (S)-lactaldehyde + H2O + NAD+ => (S)-lactate + NADH + 2 H+ in the cytosol. aldehyde dehydrogenase A, NAD-linked, encoded by (EC042_1546) or (EC042_3898).
Subsystem: lactate biosynthesis (archaea)

- 4-aminobutanoate + 2-oxoglutarate <=> succinate semialdehyde + L-glutamate in the cytosol. 4-aminobutyrate aminotransferase, PLP-dependent, encoded by (EC042_1430) or (EC042_2859).
Subsystem: nicotine degradation I (pyridine pathway)

- 4-aminobutanoate + 2-oxoglutarate <=> succinate semialdehyde + L-glutamate in the cytosol. 4-aminobutyrate aminotransferase, PLP-dependent, encoded by (EC042_1430) or (EC042_2859).
- succinate semialdehyde + NAD+ + H2O => succinate + NADH + 2 H+ in the cytosol. gamma-Glu-gamma-aminobutyraldehyde dehydrogenase, NAD(P)H-dependent, encoded by EC042_1428.
Subsystem: 4-aminobutanoate degradation I

- 4-aminobutanoate + 2-oxoglutarate <=> succinate semialdehyde + L-glutamate in the cytosol. 4-aminobutyrate aminotransferase, PLP-dependent, encoded by (EC042_1430) or (EC042_2859).
Subsystem: 4-aminobutanoate degradation II

- 4-aminobutanoate + 2-oxoglutarate <=> succinate semialdehyde + L-glutamate in the cytosol. 4-aminobutyrate aminotransferase, PLP-dependent, encoded by (EC042_1430) or (EC042_2859).
Subsystem: 4-aminobutanoate degradation V

- 4-aminobutanoate + 2-oxoglutarate <=> succinate semialdehyde + L-glutamate in the cytosol. 4-aminobutyrate aminotransferase, PLP-dependent, encoded by (EC042_1430) or (EC042_2859).
- succinate semialdehyde + NAD(P)+ + H2O => NAD(P)H + succinate + 2 H+ in the cytosol. succinate-semialdehyde dehydrogenase I, NADP-dependent, encoded by EC042_2858.
Subsystem: 4-aminobutanoate degradation III

- aldehydo-D-galacturonate <=> D-tagaturonate in the cytosol. uronate isomerase, encoded by EC042_3386.
- a methyl-esterified homogalacturonan + H2O => a homogalacturonan + methanol + H+ in the cytosol. pectin methylesterase, encoded by EC042_0791.
Subsystem: pectin degradation II

- a 5,10-methenyltetrahydrofolate + H2O <=> an N10-formyltetrahydrofolate + H+ in the cytosol. bifunctional 5,10-methylene-tetrahydrofolate dehydrogenase and 5,10-methylene-tetrahydrofolate cyclohydrolase, encoded by EC042_0572.
- an N10-formyltetrahydrofolate + N1-(5-phospho-β-D-ribosyl)glycinamide <=> a tetrahydrofolate + N2-formyl-N1-(5-phospho-β-D-ribosyl)glycinamide + H+ in the cytosol. phosphoribosylglycinamide formyltransferase 1, encoded by EC042_2701.
Subsystem: tetrahydrofolate salvage from 5,10-methenyltetrahydrofolate

- GDP-α-D-mannose => GDP-4-dehydro-α-D-rhamnose + H2O in the cytosol. GDP-D-mannose dehydratase, NAD(P)-binding, encoded by EC042_2290.
Subsystem: GDP-N-formyl-alpha-D-perosamine biosynthesis

- GDP-α-D-mannose => GDP-4-dehydro-α-D-rhamnose + H2O in the cytosol. GDP-D-mannose dehydratase, NAD(P)-binding, encoded by EC042_2290.
Subsystem: GDP-D-perosamine biosynthesis

- GDP-α-D-mannose => GDP-4-dehydro-α-D-rhamnose + H2O in the cytosol. GDP-D-mannose dehydratase, NAD(P)-binding, encoded by EC042_2290.
Subsystem: PWY-8225

- GDP-α-D-mannose => GDP-4-dehydro-α-D-rhamnose + H2O in the cytosol. GDP-D-mannose dehydratase, NAD(P)-binding, encoded by EC042_2290.
Subsystem: GDP-6-deoxy-D-talose biosynthesis

- GDP-α-D-mannose => GDP-4-dehydro-α-D-rhamnose + H2O in the cytosol. GDP-D-mannose dehydratase, NAD(P)-binding, encoded by EC042_2290.
Subsystem: GDP-D-rhamnose biosynthesis

- GDP-α-D-mannose => GDP-4-dehydro-α-D-rhamnose + H2O in the cytosol. GDP-D-mannose dehydratase, NAD(P)-binding, encoded by EC042_2290.
Subsystem: GDP-mycosamine biosynthesis

- GDP-α-D-mannose => GDP-4-dehydro-α-D-rhamnose + H2O in the cytosol. GDP-D-mannose dehydratase, NAD(P)-binding, encoded by EC042_2290.
Subsystem: GDP-L-colitose biosynthesis

- GDP + a reduced thioredoxin => dGDP + an oxidized thioredoxin + H2O in the cytosol. ribonucleoside-diphosphate reductase 2, encoded by (EC042_2874) or (EC042_2475) or (EC042_2873) or (EC042_2474).
Subsystem: guanosine deoxyribonucleotides de novo biosynthesis I

- D-glycerate + ATP => H+ + 2-phospho-D-glycerate + ADP in the cytosol. glycerate kinase II, encoded by (EC042_0557) or (EC042_3414).
Subsystem: 2-O-alpha-mannosyl-D-glycerate degradation

- α-D-glucopyranose 1-phosphate + H+ + UTP <=> UDP-α-D-glucose + diphosphate in the cytosol. glucose-1-phosphate uridylyltransferase, encoded by EC042_1291.
- α-D-glucopyranose 1-phosphate <=> D-glucopyranose 6-phosphate in the cytosol. phosphoglucomutase, encoded by EC042_0716.
Subsystem: UDP-alpha-D-glucose biosynthesis I

- D-glucarate => H2O + 5-dehydro-4-deoxy-D-glucarate in the cytosol. (D)-glucarate dehydratase 1, encoded by (EC042_2986) or (EC042_2985).
Subsystem: D-glucarate degradation II

- α,α-trehalose 6-phosphate + H2O => D-glucopyranose 6-phosphate + D-glucopyranose in the cytosol. trehalose-6-P hydrolase, encoded by EC042_4717.
- D-glucopyranose + ATP => D-glucopyranose 6-phosphate + ADP + H+ in the cytosol. glucokinase, encoded by EC042_2607.
Subsystem: trehalose degradation I (low osmolarity)

- D-glucopyranose + ATP => D-glucopyranose 6-phosphate + ADP + H+ in the cytosol. glucokinase, encoded by EC042_2607.
- α-D-glucopyranose 1-phosphate <=> D-glucopyranose 6-phosphate in the cytosol. phosphoglucomutase, encoded by EC042_0716.
Subsystem: trehalose degradation V

- D-glucopyranose + ATP => D-glucopyranose 6-phosphate + ADP + H+ in the cytosol. glucokinase, encoded by EC042_2607.
Subsystem: trehalose degradation IV

- D-glucopyranose + ATP => D-glucopyranose 6-phosphate + ADP + H+ in the cytosol. glucokinase, encoded by EC042_2607.
- α,α-trehalose + H2O => β-D-glucopyranose + α-D-glucopyranose in the cytosol. cytoplasmic trehalase, encoded by (EC042_1253) or (EC042_3814).
Subsystem: trehalose degradation II (cytosolic)

- D-glucopyranose + ATP => D-glucopyranose 6-phosphate + ADP + H+ in the cytosol. glucokinase, encoded by EC042_2607.
- α-D-glucopyranose 1-phosphate <=> D-glucopyranose 6-phosphate in the cytosol. phosphoglucomutase, encoded by EC042_0716.
Subsystem: GDP-glucose biosynthesis

- ATP + D-gluconate => H+ + D-gluconate 6-phosphate + ADP in the cytosol. gluconate kinase 2; gluconate transport, GNT I system, encoded by EC042_3703.
Subsystem: D-gluconate degradation

- ATP + D-gluconate => H+ + D-gluconate 6-phosphate + ADP in the cytosol. gluconate kinase 2; gluconate transport, GNT I system, encoded by EC042_3703.
Subsystem: L-idonate degradation

- ATP + D-gluconate => H+ + D-gluconate 6-phosphate + ADP in the cytosol. gluconate kinase 2; gluconate transport, GNT I system, encoded by EC042_3703.
Subsystem: sorbitol biosynthesis II

- α-D-glucosamine 6-phosphate + H2O <=> β-D-fructofuranose 6-phosphate + ammonium in the cytosol. glucosamine-6-phosphate deaminase, encoded by EC042_0706.
Subsystem: chitin degradation I (archaea)

- α-D-glucosamine 6-phosphate + H2O <=> β-D-fructofuranose 6-phosphate + ammonium in the cytosol. glucosamine-6-phosphate deaminase, encoded by EC042_0706.
- N-acetyl-D-glucosamine 6-phosphate + H2O => D-glucosamine 6-phosphate + acetate in the cytosol. N-acetylglucosamine-6-phosphate deacetylase (GlcNAc 6-P deacetylase), encoded by (EC042_0705) or (EC042_3428).
Subsystem: N-acetylglucosamine degradation I

- H+ + L-glutamine + 2-oxoglutarate + NADPH => 2 L-glutamate + NADP+ in the cytosol. glutamate synthase, encoded by (EC042_3503) or (EC042_3502).
Subsystem: L-glutamine degradation II

- L-glutamine + H2O => L-glutamate + ammonium in the cytosol. GMP synthetase (glutamine aminotransferase), encoded by (EC042_1657) or (EC042_0035) or (EC042_0702) or (EC042_2979) or (EC042_2268) or (EC042_0034) or (EC042_2266) or (EC042_3503) or (EC042_3502) or (EC042_2708).
Subsystem: L-asparagine biosynthesis III (tRNA-dependent)

- L-glutamine + H2O => L-glutamate + ammonium in the cytosol. GMP synthetase (glutamine aminotransferase), encoded by (EC042_1657) or (EC042_0035) or (EC042_0702) or (EC042_2979) or (EC042_2268) or (EC042_0034) or (EC042_2266) or (EC042_3503) or (EC042_3502) or (EC042_2708).
Subsystem: L-glutamine degradation I

- L-glutamine + H2O => L-glutamate + ammonium in the cytosol. GMP synthetase (glutamine aminotransferase), encoded by (EC042_1657) or (EC042_0035) or (EC042_0702) or (EC042_2979) or (EC042_2268) or (EC042_0034) or (EC042_2266) or (EC042_3503) or (EC042_3502) or (EC042_2708).
Subsystem: glutaminyl-tRNAgln biosynthesis via transamidation

- L-glutamine + H2O => L-glutamate + ammonium in the cytosol. GMP synthetase (glutamine aminotransferase), encoded by (EC042_1657) or (EC042_0035) or (EC042_0702) or (EC042_2979) or (EC042_2268) or (EC042_0034) or (EC042_2266) or (EC042_3503) or (EC042_3502) or (EC042_2708).
- NADP+ + L-glutamate + H2O <=> H+ + ammonium + 2-oxoglutarate + NADPH in the cytosol. glutamate synthase, encoded by (EC042_3503) or (EC042_1926) or (EC042_3502).
Subsystem: L-glutamate biosynthesis I

- ammonium + L-glutamate + ATP => H+ + L-glutamine + ADP + phosphate in the cytosol. glutamine synthetase, encoded by EC042_4243.
Subsystem: L-glutamine biosynthesis I

- ammonium + L-glutamate + ATP => H+ + L-glutamine + ADP + phosphate in the cytosol. glutamine synthetase, encoded by EC042_4243.
Subsystem: ammonia assimilation cycle I

- ammonium + L-glutamate + ATP => H+ + L-glutamine + ADP + phosphate in the cytosol. glutamine synthetase, encoded by EC042_4243.
Subsystem: ammonia assimilation cycle II

- 2 glutathione + hydrogen peroxide => glutathione disulfide + 2 H2O in the cytosol. putative glutathione peroxidase, encoded by EC042_1877.
- glutathione disulfide + NADPH + H+ => 2 glutathione + NADP+ in the cytosol. glutathione oxidoreductase, encoded by EC042_3783.
Subsystem: glutathione-peroxide redox reactions

- L-glutamate + ATP + L-cysteine => γ-L-glutamyl-L-cysteine + ADP + phosphate + H+ in the cytosol. gamma-glutamate-cysteine ligase, encoded by (EC042_2885) or (EC042_0615).
- ATP + glycine + γ-L-glutamyl-L-cysteine => glutathione + ADP + phosphate + H+ in the cytosol. glutathione synthetase, encoded by EC042_3154.
Subsystem: glutathione biosynthesis

- L-glutamate + ATP + L-cysteine => γ-L-glutamyl-L-cysteine + ADP + phosphate + H+ in the cytosol. gamma-glutamate-cysteine ligase, encoded by (EC042_2885) or (EC042_0615).
Subsystem: homoglutathione biosynthesis

- L-glutamate + ATP + L-cysteine => γ-L-glutamyl-L-cysteine + ADP + phosphate + H+ in the cytosol. gamma-glutamate-cysteine ligase, encoded by (EC042_2885) or (EC042_0615).
Subsystem: ergothioneine biosynthesis I (bacteria)

- H+ + L-glutamate => CO2 + 4-aminobutanoate in the cytosol. glutamate decarboxylase A, PLP-dependent, encoded by (EC042_3812) or (EC042_1625).
Subsystem: L-glutamate degradation IX (via 4-aminobutanoate)

- NADP+ + L-glutamate + H2O <=> H+ + ammonium + 2-oxoglutarate + NADPH in the cytosol. glutamate synthase, encoded by (EC042_3503) or (EC042_1926) or (EC042_3502).
Subsystem: L-glutamate biosynthesis III

- L-glutamate + ATP => γ-L-glutamyl 5-phosphate + ADP in the cytosol. gamma-glutamate kinase, encoded by EC042_0303.
- γ-L-glutamyl 5-phosphate + NADPH + H+ => NADP+ + L-glutamate-5-semialdehyde + phosphate in the cytosol. gamma-glutamylphosphate reductase, encoded by EC042_0304.
Subsystem: L-ornithine biosynthesis II

- glycerol + NAD+ <=> H+ + dihydroxyacetone + NADH in the cytosol. glycerol dehydrogenase, NAD, encoded by EC042_4321.
Subsystem: glycerol degradation II

- glycerol + NAD+ <=> H+ + dihydroxyacetone + NADH in the cytosol. glycerol dehydrogenase, NAD, encoded by EC042_4321.
Subsystem: glycerol degradation V

- glycerol + ATP <=> H+ + sn-glycerol 3-phosphate + ADP in the cytosol. glycerol kinase, encoded by EC042_4300.
- an electron-transfer quinone + sn-glycerol 3-phosphate => an electron-transfer quinol + glycerone phosphate in the cytosol. sn-glycerol-3-phosphate dehydrogenase, aerobic, FAD/NAD(P)-binding, encoded by (EC042_2486) or (EC042_3686) or (EC042_2484).
Subsystem: glycerol degradation I

- ethylene glycol + NAD+ <=> glycolaldehyde + NADH + H+ in the cytosol. L-1,2-propanediol oxidoreductase, encoded by EC042_2997.
Subsystem: ethylene glycol degradation

- an oxidized unknown electron carrier + glycolate => a reduced unknown two electron carrier + glyoxylate in the cytosol. glycolate oxidase, encoded by (EC042_3260) or (EC042_3262).
- glyoxylate + acetyl-CoA + H2O => H+ + (S)-malate + CoA in the cytosol. malate synthase G, encoded by (EC042_3258) or (EC042_4376).
Subsystem: glycolate and glyoxylate degradation II

- an oxidized unknown electron carrier + glycolate => a reduced unknown two electron carrier + glyoxylate in the cytosol. glycolate oxidase, encoded by (EC042_3260) or (EC042_3262).
Subsystem: glycolate and glyoxylate degradation III

- a glycerophosphodiester + H2O => an alcohol + sn-glycerol 3-phosphate + H+ in the cytosol. glycerophosphodiester phosphodiesterase, cytosolic, encoded by (EC042_3710) or (EC042_2482).
- an electron-transfer quinone + sn-glycerol 3-phosphate => an electron-transfer quinol + glycerone phosphate in the cytosol. sn-glycerol-3-phosphate dehydrogenase, aerobic, FAD/NAD(P)-binding, encoded by (EC042_2486) or (EC042_3686) or (EC042_2484).
Subsystem: glycerophosphodiester degradation

- L-serine + a tetrahydrofolate <=> a 5,10-methylenetetrahydrofolate + glycine + H2O in the cytosol. serine hydroxymethyltransferase, encoded by EC042_2755.
Subsystem: glycine biosynthesis I

- L-serine + a tetrahydrofolate <=> a 5,10-methylenetetrahydrofolate + glycine + H2O in the cytosol. serine hydroxymethyltransferase, encoded by EC042_2755.
- L-serine => H2O + 2-aminoprop-2-enoate in the cytosol. L-serine deaminase II, encoded by (EC042_3404) or (EC042_2995) or (EC042_1979).
Subsystem: glycine betaine degradation I

- L-serine + a tetrahydrofolate <=> a 5,10-methylenetetrahydrofolate + glycine + H2O in the cytosol. serine hydroxymethyltransferase, encoded by EC042_2755.
Subsystem: glycine betaine degradation II (mammalian)

- (R)-S-lactoylglutathione <=> glutathione + methylglyoxal in the cytosol. glyoxalase I, Ni-dependent, encoded by EC042_1820.
- (R)-S-lactoylglutathione + H2O => H+ + glutathione + (R)-lactate in the cytosol. putative hydroxyacylglutathione hydrolase, encoded by EC042_0205.
Subsystem: methylglyoxal degradation I

- (R)-S-lactoylglutathione <=> glutathione + methylglyoxal in the cytosol. glyoxalase I, Ni-dependent, encoded by EC042_1820.
- (R)-S-lactoylglutathione + H2O => H+ + glutathione + (R)-lactate in the cytosol. putative hydroxyacylglutathione hydrolase, encoded by EC042_0205.
Subsystem: PWY-5386-1

- prenyl diphosphate + isopentenyl diphosphate => geranyl diphosphate + diphosphate in the cytosol. geranyltranstransferase, encoded by EC042_0459.
Subsystem: (3S)-linalool biosynthesis

- isopentenyl diphosphate <=> prenyl diphosphate in the cytosol. isopentenyl diphosphate isomerase, encoded by EC042_3100.
- prenyl diphosphate + isopentenyl diphosphate => geranyl diphosphate + diphosphate in the cytosol. geranyltranstransferase, encoded by EC042_0459.
Subsystem: mono-trans, poly-cis decaprenyl phosphate biosynthesis

- prenyl diphosphate + isopentenyl diphosphate => geranyl diphosphate + diphosphate in the cytosol. geranyltranstransferase, encoded by EC042_0459.
Subsystem: ipsdienol biosynthesis

- prenyl diphosphate + isopentenyl diphosphate => geranyl diphosphate + diphosphate in the cytosol. geranyltranstransferase, encoded by EC042_0459.
Subsystem: (3R)-linalool biosynthesis

- prenyl diphosphate + isopentenyl diphosphate => geranyl diphosphate + diphosphate in the cytosol. geranyltranstransferase, encoded by EC042_0459.
Subsystem: geranyl diphosphate biosynthesis

- prenyl diphosphate + isopentenyl diphosphate => geranyl diphosphate + diphosphate in the cytosol. geranyltranstransferase, encoded by EC042_0459.
Subsystem: linalool biosynthesis I

- prenyl diphosphate + isopentenyl diphosphate => geranyl diphosphate + diphosphate in the cytosol. geranyltranstransferase, encoded by EC042_0459.
Subsystem: viridicatumtoxin biosynthesis

- spermidine + glutathione + ATP => H+ + glutathionylspermidine + ADP + phosphate in the cytosol. fused glutathionylspermidine amidase; glutathionylspermidine synthetase, encoded by EC042_3278.
Subsystem: glutathionylspermidine biosynthesis

- GTP + H2O => H+ + formate + 7,8-dihydroneopterin 3'-triphosphate in the cytosol. GTP cyclohydrolase I, encoded by EC042_2386.
- 6-(hydroxymethyl)-7,8-dihydropterin + ATP => H+ + (7,8-dihydropterin-6-yl)methyl diphosphate + AMP in the cytosol. 2-amino-4-hydroxy-6-hydroxymethyldihyropteridine pyrophosphokinase, encoded by EC042_0142.
Subsystem: 6-hydroxymethyl-dihydropterin diphosphate biosynthesis IV (Plasmodium)

- GTP + H2O => H+ + formate + 7,8-dihydroneopterin 3'-triphosphate in the cytosol. GTP cyclohydrolase I, encoded by EC042_2386.
Subsystem: tetrahydromonapterin biosynthesis

- GTP + H2O => H+ + formate + 7,8-dihydroneopterin 3'-triphosphate in the cytosol. GTP cyclohydrolase I, encoded by EC042_2386.
Subsystem: preQ0 biosynthesis

- 4-guanidinobutyramide + H2O => ammonium + 4-guanidinobutanoate in the cytosol. putative synthetase/amidase, encoded by (EC042_4666) or (EC042_0661).
Subsystem: L-arginine degradation X (arginine monooxygenase pathway)

- guanosine + ATP => H+ + GMP + ADP in the cytosol. inosine/guanosine kinase, encoded by EC042_0515.
Subsystem: guanine and guanosine salvage III

- guanine + 5-phospho-α-D-ribose 1-diphosphate => GMP + diphosphate in the cytosol. hypoxanthine phosphoribosyltransferase, encoded by (EC042_0299) or (EC042_0124).
Subsystem: guanine and guanosine salvage II

- guanosine + phosphate <=> guanine + α-D-ribose-1-phosphate in the cytosol. purine-nucleoside phosphorylase, encoded by EC042_4881.
- guanine + 5-phospho-α-D-ribose 1-diphosphate => GMP + diphosphate in the cytosol. hypoxanthine phosphoribosyltransferase, encoded by (EC042_0299) or (EC042_0124).
Subsystem: guanine and guanosine salvage

- D-erythro-7,8-dihydroneopterin => 6-(hydroxymethyl)-7,8-dihydropterin + glycolaldehyde in the cytosol. bifunctioal dihydroneopterin aldolase; dihydroneopterin triphosphate 2'-epimerase, encoded by (EC042_3352) or (EC042_2544).
- 6-(hydroxymethyl)-7,8-dihydropterin + ATP => H+ + (7,8-dihydropterin-6-yl)methyl diphosphate + AMP in the cytosol. 2-amino-4-hydroxy-6-hydroxymethyldihyropteridine pyrophosphokinase, encoded by EC042_0142.
Subsystem: 6-hydroxymethyl-dihydropterin diphosphate biosynthesis II (Methanocaldococcus)

- D-erythro-7,8-dihydroneopterin => 6-(hydroxymethyl)-7,8-dihydropterin + glycolaldehyde in the cytosol. bifunctioal dihydroneopterin aldolase; dihydroneopterin triphosphate 2'-epimerase, encoded by (EC042_3352) or (EC042_2544).
- 6-[1-hydroxyethyl]-7-methyl-7,8-dihydropterin + ATP => [1-(2-amino-7-methyl-4-oxo-7,8-dihydro-3H-pteridin-6-yl)]ethyl diphosphate + AMP + H+ in the cytosol. 2-amino-4-hydroxy-6-hydroxymethyldihyropteridine pyrophosphokinase, encoded by EC042_0142.
Subsystem: tetrahydromethanopterin biosynthesis

- 6-(hydroxymethyl)-7,8-dihydropterin + ATP => H+ + (7,8-dihydropterin-6-yl)methyl diphosphate + AMP in the cytosol. 2-amino-4-hydroxy-6-hydroxymethyldihyropteridine pyrophosphokinase, encoded by EC042_0142.
Subsystem: 6-hydroxymethyl-dihydropterin diphosphate biosynthesis V (Pyrococcus)

- protoheme + (2E,6E)-farnesyl diphosphate + H2O => ferroheme o + diphosphate in the cytosol. heme o biosynthesis, encoded by EC042_0466.
Subsystem: heme a biosynthesis

- uroporphyrinogen-III + 4 H+ => coproporphyrinogen III + 4 CO2 in the cytosol. uroporphyrinogen decarboxylase, encoded by EC042_4364.
- 2 S-adenosyl-L-methionine + coproporphyrinogen III => protoporphyrinogen IX + 2 CO2 + 2 L-methionine + 2 5'-deoxyadenosine in the cytosol. coproporphyrinogen III oxidase, SAM and NAD(P)H dependent, oxygen-independent, encoded by EC042_4240.
Subsystem: 3,8-divinyl-chlorophyllide a biosynthesis II (anaerobic)

- all apo-acyl carrier proteins + CoA => adenosine 3',5'-bisphosphate + all holo-acyl carrier proteins + H+ in the cytosol. holo-[acyl-carrier-protein] synthase 1, encoded by (EC042_3755) or (EC042_2767).
Subsystem: acyl carrier protein activation

- 5-methyltetrahydropteroyl tri-L-glutamate + L-homocysteine => tetrahydropteroyl tri-L-glutamate + L-methionine in the cytosol. 5-methyltetrahydropteroyltriglutamate- homocysteine S-methyltransferase, encoded by EC042_4209.
- ATP + H2O + L-methionine => S-adenosyl-L-methionine + phosphate + diphosphate in the cytosol. methionine adenosyltransferase 1, encoded by EC042_3149.
Subsystem: S-adenosyl-L-methionine cycle II

- 5-methyltetrahydropteroyl tri-L-glutamate + L-homocysteine => tetrahydropteroyl tri-L-glutamate + L-methionine in the cytosol. 5-methyltetrahydropteroyltriglutamate- homocysteine S-methyltransferase, encoded by EC042_4209.
- L-homocysteine + a 5-methyltetrahydrofolate => L-methionine + a tetrahydrofolate in the cytosol. homocysteine-N5-methyltetrahydrofolate transmethylase, B12-dependent, encoded by EC042_4381 and EC042_0756.
Subsystem: L-methionine biosynthesis III

- L-homocysteine + a 5-methyltetrahydrofolate => L-methionine + a tetrahydrofolate in the cytosol. homocysteine-N5-methyltetrahydrofolate transmethylase, B12-dependent, encoded by EC042_4381 and EC042_0756.
Subsystem: L-methionine salvage from L-homocysteine

- L-homoserine + ATP => H+ + O-phospho-L-homoserine + ADP in the cytosol. homoserine kinase, encoded by EC042_0002.
- O-phospho-L-homoserine + H2O => phosphate + L-threonine in the cytosol. threonine synthase, encoded by EC042_0003.
Subsystem: L-threonine biosynthesis

- H2 + 2 an oxidized ferredoxin [iron-sulfur] cluster <=> 2 a reduced ferredoxin [iron-sulfur] cluster + 2 H+ in the cytosol. hydrogenase 3 and formate hydrogenase complex, HycG subunit, encoded by (EC042_2918) or (EC042_3284) or (EC042_2914) or (EC042_3287) or (EC042_2913) or (EC042_2915).
Subsystem: L-glutamate degradation VII (to butanoate)

- H2 + 2 an oxidized ferredoxin [iron-sulfur] cluster <=> 2 a reduced ferredoxin [iron-sulfur] cluster + 2 H+ in the cytosol. hydrogenase 3 and formate hydrogenase complex, HycG subunit, encoded by (EC042_2918) or (EC042_3284) or (EC042_2914) or (EC042_3287) or (EC042_2913) or (EC042_2915).
Subsystem: hydrogen production III

- H2 + 2 an oxidized ferredoxin [iron-sulfur] cluster <=> 2 a reduced ferredoxin [iron-sulfur] cluster + 2 H+ in the cytosol. hydrogenase 3 and formate hydrogenase complex, HycG subunit, encoded by (EC042_2918) or (EC042_3284) or (EC042_2914) or (EC042_3287) or (EC042_2913) or (EC042_2915).
Subsystem: hydrogen production VI

- H2 + 2 an oxidized ferredoxin [iron-sulfur] cluster <=> 2 a reduced ferredoxin [iron-sulfur] cluster + 2 H+ in the cytosol. hydrogenase 3 and formate hydrogenase complex, HycG subunit, encoded by (EC042_2918) or (EC042_3284) or (EC042_2914) or (EC042_3287) or (EC042_2913) or (EC042_2915).
Subsystem: hydrogen production VIII

- D-glycerate + NAD(P)+ <=> hydroxypyruvate + NAD(P)H + H+ in the cytosol. 2-oxo-carboxylic acid reductase (glyoxalate reductase) (2-ketoaldonate reductase), encoded by EC042_3859.
Subsystem: L-serine biosynthesis II

- chorismate <=> isochorismate in the cytosol. isochorismate synthase 1, encoded by (EC042_2509) or (EC042_0631).
Subsystem: salicylate biosynthesis I

- CMP-3-deoxy-β-D-manno-octulosonate + lipid IVA (E. coli) => α-Kdo-(2→6)-lipid IVA (E. coli) + CMP + H+ in the cytosol. 3-deoxy-D-manno-octulosonic-acid transferase (KDO transferase), encoded by EC042_3940.
Subsystem: Kdo transfer to lipid IVA II

- CMP-3-deoxy-β-D-manno-octulosonate + lipid IVA (E. coli) => α-Kdo-(2→6)-lipid IVA (E. coli) + CMP + H+ in the cytosol. 3-deoxy-D-manno-octulosonic-acid transferase (KDO transferase), encoded by EC042_3940.
Subsystem: Kdo transfer to lipid IVA I

- D-gluconate 6-phosphate => H2O + 2-dehydro-3-deoxy-D-gluconate 6-phosphate in the cytosol. 6-phosphogluconate dehydratase, encoded by EC042_2018.
- 2-dehydro-3-deoxy-D-gluconate 6-phosphate => pyruvate + D-glyceraldehyde 3-phosphate in the cytosol. multifunctional 2-keto-3-deoxygluconate 6-phosphate aldolase and 2-keto-4-hydroxyglutarate aldolase and oxaloacetate decarboxylase, encoded by EC042_2017.
Subsystem: Entner-Doudoroff shunt

- 2-dehydro-3-deoxy-D-gluconate 6-phosphate => pyruvate + D-glyceraldehyde 3-phosphate in the cytosol. multifunctional 2-keto-3-deoxygluconate 6-phosphate aldolase and 2-keto-4-hydroxyglutarate aldolase and oxaloacetate decarboxylase, encoded by EC042_2017.
- an [HPr protein]-Nπ-phospho-L-histidine [cytosol] + 2-amino-2-deoxy-D-gluconate [extracellular] => 2-amino-2-deoxy-D-gluconate 6-phosphate [cytosol] + an [HPr]-L-histidine [cytosol]. glucose-specific enzyme IIA component of PTS, encoded by (EC042_2325) or (EC042_0707) or (EC042_4328) or (EC042_4039) or (EC042_2402) or (EC042_3433) or (EC042_1901) or (EC042_3494) or (EC042_3424) or (EC042_2896) or (EC042_2897) or (EC042_1982) or (EC042_2626) or (EC042_1171) or (EC042_1789) or (EC042_0380) or (EC042_3141) or (EC042_3427) or (EC042_3432) or (EC042_3906) or (EC042_2908) or (EC042_1903) or (EC042_2326) or (EC042_4323) or (EC042_4676) or (EC042_1902) or (EC042_3434) or (EC042_4675).
Subsystem: D-glucosaminate degradation

- 2-deoxy-D-gluconate + NAD+ => 3-dehydro-2-deoxy-D-gluconate + NADH + H+ in the cytosol. 2-deoxy-D-gluconate 3-dehydrogenase, encoded by EC042_3040.
Subsystem: 2-deoxy-D-glucose 6-phosphate degradation

- 3'-ketolactose + H2O => 3-keto-β-D-galactose + D-glucopyranose in the cytosol. cryptic beta-D-galactosidase, alpha subunit, encoded by (EC042_3369) or (EC042_0381).
Subsystem: lactose degradation II

- D-glucopyranose 6-phosphate <=> β-D-fructofuranose 6-phosphate in the cytosol. glucosephosphate isomerase, encoded by EC042_4395.
- β-D-fructofuranose 6-phosphate + L-glutamine <=> D-glucosamine 6-phosphate + L-glutamate in the cytosol. L-glutamine:D-fructose-6-phosphate aminotransferase, encoded by EC042_4115.
Subsystem: UDP-N-acetyl-D-galactosamine biosynthesis III

- (S)-lactaldehyde + H2O + NAD+ => (S)-lactate + NADH + 2 H+ in the cytosol. aldehyde dehydrogenase A, NAD-linked, encoded by (EC042_1546) or (EC042_3898).
- (S)-lactate + 2 an oxidized c-type cytochrome => pyruvate + 2 a reduced c-type cytochrome + 2 H+ in the cytosol. L-lactate dehydrogenase, FMN-linked, encoded by EC042_3915.
Subsystem: methylglyoxal degradation V

- (S)-lactaldehyde + H2O + NAD+ => (S)-lactate + NADH + 2 H+ in the cytosol. aldehyde dehydrogenase A, NAD-linked, encoded by (EC042_1546) or (EC042_3898).
Subsystem: L-rhamnose degradation II

- (S)-lactaldehyde + H2O + NAD+ => (S)-lactate + NADH + 2 H+ in the cytosol. aldehyde dehydrogenase A, NAD-linked, encoded by (EC042_1546) or (EC042_3898).
Subsystem: L-lactaldehyde degradation (aerobic)

- (S)-propane-1,2-diol + NAD+ <=> (S)-lactaldehyde + NADH + H+ in the cytosol. L-1,2-propanediol oxidoreductase, encoded by EC042_2997.
Subsystem: L-lactaldehyde degradation (anaerobic)

- L-cysteine + H2O => pyruvate + hydrogen sulfide + ammonium in the cytosol. tryptophanase/L-cysteine desulfhydrase, PLP-dependent, encoded by EC042_4065.
Subsystem: hydrogen sulfide biosynthesis II (mammalian)

- an L-leucyl-[tRNALeu] + an N-terminal L-lysyl-[protein] => a [protein] N-terminal L-leucyl-L-lysine + H+ + a tRNALeu in the cytosol. leucyl/phenylalanyl-tRNA-protein transferase, encoded by EC042_0977.
- an L-leucyl-[tRNALeu] + an N-terminal arginyl-[protein] => a [protein] N-terminal L-leucyl-L-arginine + a tRNALeu + H+ in the cytosol. leucyl/phenylalanyl-tRNA-protein transferase, encoded by EC042_0977.
Subsystem: N-end rule pathway I (prokaryotic)

- L-lysine + H+ => cadaverine + CO2 in the cytosol. lysine decarboxylase 2, constitutive, encoded by (EC042_4497) or (EC042_0184).
Subsystem: PWY0-1601

- L-lysine + H+ => cadaverine + CO2 in the cytosol. lysine decarboxylase 2, constitutive, encoded by (EC042_4497) or (EC042_0184).
Subsystem: L-lysine degradation I

- L-lysine + H+ => cadaverine + CO2 in the cytosol. lysine decarboxylase 2, constitutive, encoded by (EC042_4497) or (EC042_0184).
Subsystem: desferrioxamine E biosynthesis

- L-lysine + H+ => cadaverine + CO2 in the cytosol. lysine decarboxylase 2, constitutive, encoded by (EC042_4497) or (EC042_0184).
Subsystem: bisucaberin biosynthesis

- L-lysine + H+ => cadaverine + CO2 in the cytosol. lysine decarboxylase 2, constitutive, encoded by (EC042_4497) or (EC042_0184).
Subsystem: L-lysine degradation X

- L-lysine + H+ => cadaverine + CO2 in the cytosol. lysine decarboxylase 2, constitutive, encoded by (EC042_4497) or (EC042_0184).
Subsystem: desferrioxamine B biosynthesis

- L-lysine + H+ => cadaverine + CO2 in the cytosol. lysine decarboxylase 2, constitutive, encoded by (EC042_4497) or (EC042_0184).
Subsystem: aminopropylcadaverine biosynthesis

- L-lysine + H+ => cadaverine + CO2 in the cytosol. lysine decarboxylase 2, constitutive, encoded by (EC042_4497) or (EC042_0184).
Subsystem: lupanine biosynthesis

- malonyl-CoA + a soluble [acyl-carrier protein] => CoA + a malonyl-[acp] in the cytosol. malonyl-CoA-[acyl-carrier-protein] transacylase, encoded by EC042_1162.
Subsystem: mupirocin biosynthesis

- malonyl-CoA + a soluble [acyl-carrier protein] => CoA + a malonyl-[acp] in the cytosol. malonyl-CoA-[acyl-carrier-protein] transacylase, encoded by EC042_1162.
Subsystem: fatty acid biosynthesis (plant mitochondria)

- acetyl-CoA + a [carboxyl-carrier protein dimer]-N6-carboxybiotinyl-L-lysine => a [biotin carboxyl-carrier-protein dimer]-N6-biotinyl-L-lysine + malonyl-CoA in the cytosol. putative semialdehyde dehydrogenase, encoded by (EC042_2557) or (EC042_2560) or (EC042_0183).
- malonyl-CoA + a soluble [acyl-carrier protein] => CoA + a malonyl-[acp] in the cytosol. malonyl-CoA-[acyl-carrier-protein] transacylase, encoded by EC042_1162.
Subsystem: fatty acid biosynthesis initiation I

- glyoxylate + acetyl-CoA + H2O => H+ + (S)-malate + CoA in the cytosol. malate synthase G, encoded by (EC042_3258) or (EC042_4376).
Subsystem: D-xylose degradation IV

- glyoxylate + acetyl-CoA + H2O => H+ + (S)-malate + CoA in the cytosol. malate synthase G, encoded by (EC042_3258) or (EC042_4376).
- (R)-methylmalonyl-CoA <=> succinyl-CoA in the cytosol. methylmalonyl-CoA mutase, encoded by EC042_3126.
Subsystem: crotonyl-CoA/ethylmalonyl-CoA/hydroxybutyryl-CoA cycle (engineered)